model_lp7 (SystemsBioinformatics/pub-data): Purine metabolism
Organism: Lactiplantibacillus plantarum WCFS1
78 reactions and 135 genes.

1. R00086 (ATP+H2O<=>ADP+Orthophosphate) (003882)
   ATP + H2O <-> ADP + Orthophosphate  (C 00001)
   Genes: lp_0714 or lp_1610 or lp_2981 or lp_1945 or lp_3382 or lp_1627 or lp_1265 or lp_0014 or lp_3435 or lp_0326 or lp_0735 or lp_1609 or lp_2497 or lp_3057 or lp_3000 or lp_1954 or lp_3442 or lp_2893 or lp_0910 or lp_0749 or lp_2366 or lp_2894 or lp_1607 or lp_1162 or lp_3040 or lp_1648 or lp_1455 or lp_2966 or lp_0344 or lp_2743 or lp_3635 or lp_3055 or lp_1791 or lp_3647 or lp_2177 or lp_0520 or lp_1884 or lp_2972 or lp_0432 or lp_0367 or lp_0299 or lp_2394 or lp_0308 or lp_1475 or lp_1144 or lp_2364 or lp_1919 or lp_0750 or lp_0473 or lp_2168 or lp_3000 or lp_0567 or lp_3042 or lp_1608 or lp_3648 or lp_0318 or lp_2915 or lp_3058 or lp_2287
   KEGG R00086

2. R00183 (AMP+H2O<=>Adenosine+Orthophosphate) (003634)
   AMP + H2O <-> Adenosine + Orthophosphate  (C 00001)
   Genes: lp_2056 or lp_2237
   KEGG R00183

3. R01245 (Adenosine+H2O<=>Adenine+D-Ribose) (004882)
   Adenosine + H2O <-> Adenine + D-Ribose  (C 00001)
   Genes: lp_2591 or lp_2825 or lp_0363 or lp_3615
   KEGG R01245

4. R01677 (Guanosine+H2O<=>Guanine+D-Ribose) (007486)
   Guanosine + H2O <-> Guanine + D-Ribose  (C 00001)
   Genes: lp_2591 or lp_3615 or lp_2825 or lp_0363
   KEGG R01677

5. R01969 (Deoxyguanosine+Orthophosphate<=>Guanine+2-Deoxy-D-ribose1-phosphate) (005638)
   Orthophosphate + Deoxyguanosine <-> Guanine + 2-Deoxy-D-ribose 1-phosphate  (C 00001)
   Genes: lp_0125
   KEGG R01969

6. R02748 (Deoxyinosine+Orthophosphate<=>Hypoxanthine+2-Deoxy-D-ribose1-phosphate) (003476)
   Deoxyinosine + Orthophosphate <-> Hypoxanthine + 2-Deoxy-D-ribose 1-phosphate  (C 00001)
   Genes: lp_0125
   KEGG R02748

7. R02557 (Deoxyadenosine+Orthophosphate<=>Adenine+2-Deoxy-D-ribose1-phosphate) (005009)
   Deoxyadenosine + Orthophosphate <-> Adenine + 2-Deoxy-D-ribose 1-phosphate  (C 00001)
   Genes: lp_0125
   KEGG R02557

8. R01244 (Adenine+H2O<=>Hypoxanthine+Ammonia) (005002)
   Adenine + H2O <-> Hypoxanthine + Ammonia  (C 00001)
   Genes: lp_3334
   KEGG R01244

9. R01863 (Inosine+Orthophosphate<=>Hypoxanthine+alpha-D-Ribose1-phosphate) (006386)
   Inosine + Orthophosphate <-> alpha-D-Ribose 1-phosphate + Hypoxanthine  (C 00001)
   Genes: lp_0125
   KEGG R01863

10. R02297 (Xanthosine+Orthophosphate<=>Xanthine+alpha-D-Ribose1-phosphate) (001098)
   Xanthosine + Orthophosphate <-> alpha-D-Ribose 1-phosphate + Xanthine  (C 00001)
   Genes: lp_0125
   KEGG R02297

11. R02147 (Guanosine+Orthophosphate<=>Guanine+alpha-D-Ribose1-phosphate) (001796)
   Guanosine + Orthophosphate <-> alpha-D-Ribose 1-phosphate + Guanine  (C 00001)
   Genes: lp_0125
   KEGG R02147

12. R01057 (alpha-D-Ribose1-phosphate<=>D-Ribose5-phosphate) (000386)
   alpha-D-Ribose 1-phosphate <-> D-Ribose 5-phosphate  (C 00001)
   Genes: lp_0764
   KEGG R01057

13. R01049 (ATP+D-Ribose5-phosphate<=>AMP+5-Phospho-alpha-D-ribose1-diphosphate) (000372)
   D-Ribose 5-phosphate + ATP <-> AMP + 5-Phospho-alpha-D-ribose 1-diphosphate  (C 00001)
   Genes: lp_2166 or lp_0471
   KEGG R01049

14. R01072 (5-Phosphoribosylamine+Diphosphate+L-Glutamate<=>L-Glutamine+5-Phospho-alpha-D-ribose1-diphosphate+H2O) (000402)
   5-Phosphoribosylamine + Diphosphate + L-Glutamate <-> 5-Phospho-alpha-D-ribose 1-diphosphate + H2O + L-Glutamine  (C 00001)
   Genes: lp_2723
   KEGG R01072

15. R01231 (ATP+Xanthosine5'-phosphate+L-Glutamine+H2O<=>AMP+Diphosphate+GMP+L-Glutamate) (005024)
   Xanthosine 5''-phosphate + ATP + H2O + L-Glutamine <-> AMP + GMP + Diphosphate + L-Glutamate  (C 00001)
   Genes: lp_0073
   KEGG R01231

16. R04463 (ATP+5'-Phosphoribosyl-N-formylglycinamide+L-Glutamine+H2O<=>ADP+Orthophosphate+2-(Formamido)-N1-(5'-phosphoribosyl)acetamidine+L-Glutamate) (009387)
   5''-Phosphoribosyl-N-formylglycinamide + ATP + H2O + L-Glutamine <-> 2-(Formamido)-N1-(5''-phosphoribosyl)acetamidine + ADP + Orthophosphate + L-Glutamate  (C 00001)
   Genes: lp_2726
   KEGG R04463

17. R04208 (ATP+2-(Formamido)-N1-(5'-phosphoribosyl)acetamidine<=>ADP+Orthophosphate+Aminoimidazoleribotide) (010819)
   2-(Formamido)-N1-(5''-phosphoribosyl)acetamidine + ATP <-> Aminoimidazole ribotide + ADP + Orthophosphate  (C 00001)
   Genes: lp_2722
   KEGG R04208

18. R04209 (1-(5-Phospho-D-ribosyl)-5-amino-4-imidazolecarboxylate<=>Aminoimidazoleribotide+CO2) (010820)
   1-(5-Phospho-D-ribosyl)-5-amino-4-imidazolecarboxylate <-> Aminoimidazole ribotide + CO2  (C 00001)
   Genes: lp_0105
   KEGG R04209

19. R07404 (ATP+Aminoimidazoleribotide+HCO3-<=>ADP+Orthophosphate+5-Carboxyamino-1-(5-phospho-D-ribosyl)imidazole) (004479)
   Aminoimidazole ribotide + HCO3- + ATP <-> 5-Carboxyamino-1-(5-phospho-D-ribosyl)imidazole + ADP + Orthophosphate  (C 00001)
   Genes: lp_1141 or lp_2728
   KEGG R07404

20. R07405 (5-Carboxyamino-1-(5-phospho-D-ribosyl)imidazole<=>1-(5-Phospho-D-ribosyl)-5-amino-4-imidazolecarboxylate) (004514)
   5-Carboxyamino-1-(5-phospho-D-ribosyl)imidazole <-> 1-(5-Phospho-D-ribosyl)-5-amino-4-imidazolecarboxylate  (C 00001)
   Genes: lp_2729
   KEGG R07405

21. R04591 (ATP+1-(5-Phospho-D-ribosyl)-5-amino-4-imidazolecarboxylate+L-Aspartate<=>ADP+Orthophosphate+1-(5'-Phosphoribosyl)-5-amino-4-(N-succinocarboxamide)-imidazole) (008593)
   1-(5-Phospho-D-ribosyl)-5-amino-4-imidazolecarboxylate + L-Aspartate + ATP <-> 1-(5''-Phosphoribosyl)-5-amino-4-(N-succinocarboxamide)-imidazole + ADP + Orthophosphate  (C 00001)
   Genes: lp_1247 or lp_2727
   KEGG R04591

22. R01234 (3',5'-CyclicGMP+H2O<=>GMP) (004980)
   3'',5''-Cyclic GMP + H2O <-> GMP  (C 00001)
   Genes: lp_0552 or lp_2098
   KEGG R01234

23. R01227 (GMP+H2O<=>Guanosine+Orthophosphate) (005013)
   GMP + H2O <-> Guanosine + Orthophosphate  (C 00001)
   Genes: lp_2237 or lp_2056
   KEGG R01227

24. R02148 (Guanosine3'-phosphate+H2O<=>Guanosine+Orthophosphate) (001794)
   Guanosine 3''-phosphate + H2O <-> Guanosine + Orthophosphate  (C 00001)
   Genes: lp_3400 or lp_2056
   KEGG R02148

25. R01230 (ATP+Xanthosine5'-phosphate+Ammonia<=>AMP+Diphosphate+GMP) (005023)
   Xanthosine 5''-phosphate + Ammonia + ATP <-> AMP + GMP + Diphosphate  (C 00001)
   Genes: lp_0073
   KEGG R01230

26. R01229 (GMP+Diphosphate<=>Guanine+5-Phospho-alpha-D-ribose1-diphosphate) (005018)
   GMP + Diphosphate <-> Guanine + 5-Phospho-alpha-D-ribose 1-diphosphate  (C 00001)
   Genes: lp_0546 or lp_1139 or lp_2086 or lp_1289
   KEGG R01229

27. R04378 (1-(5'-Phosphoribosyl)-5-amino-4-imidazolecarboxamide+Diphosphate<=>5-Amino-4-imidazolecarboxyamide+5-Phospho-alpha-D-ribose1-diphosphate) (009956)
   Diphosphate + 1-(5''-Phosphoribosyl)-5-amino-4-imidazolecarboxamide <-> 5-Phospho-alpha-D-ribose 1-diphosphate + 5-Amino-4-imidazolecarboxyamide  (C 00001)
   Genes: lp_1289 or lp_2086
   KEGG R04378

28. R01132 (IMP+Diphosphate<=>Hypoxanthine+5-Phospho-alpha-D-ribose1-diphosphate) (000117)
   IMP + Diphosphate <-> Hypoxanthine + 5-Phospho-alpha-D-ribose 1-diphosphate  (C 00001)
   Genes: lp_0546
   KEGG R01132

29. R02142 (Xanthosine5'-phosphate+Diphosphate<=>Xanthine+5-Phospho-alpha-D-ribose1-diphosphate) (001816)
   Xanthosine 5''-phosphate + Diphosphate <-> Xanthine + 5-Phospho-alpha-D-ribose 1-diphosphate  (C 00001)
   Genes: lp_0546 or lp_1139
   KEGG R02142

30. R00190 (AMP+Diphosphate<=>Adenine+5-Phospho-alpha-D-ribose1-diphosphate) (003628)
   AMP + Diphosphate <-> Adenine + 5-Phospho-alpha-D-ribose 1-diphosphate  (C 00001)
   Genes: lp_2086 or lp_1289 or lp_0546
   KEGG R00190

31. R01561 (Adenosine+Orthophosphate<=>Adenine+alpha-D-Ribose1-phosphate) (002935)
   Adenosine + Orthophosphate <-> alpha-D-Ribose 1-phosphate + Adenine  (C 00001)
   Genes: lp_0125
   KEGG R01561

32. R02143 (Xanthosine+H2O<=>Xanthine+D-Ribose) (001823)
   Xanthosine + H2O <-> D-Ribose + Xanthine  (C 00001)
   Genes: lp_0363 or lp_3615 or lp_2825 or lp_2591
   KEGG R02143

33. R01770 (Inosine+H2O<=>Hypoxanthine+D-Ribose) (006878)
   Inosine + H2O <-> Hypoxanthine + D-Ribose  (C 00001)
   Genes: lp_2825 or lp_3615 or lp_2591 or lp_0363
   KEGG R01770

34. R01232 (P1,P4-Bis(5'-guanosyl)tetraphosphate+H2O<=>GTP+GMP) (005028)
   P1,P4-Bis(5''-guanosyl) tetraphosphate + H2O <-> GTP + GMP  (C 00001)
   Genes: lp_1454 or lp_2763
   KEGG R01232

35. R00332 (ATP+GMP<=>ADP+GDP) (007501)
   GMP + ATP <-> GDP + ADP  (C 00001)
   Genes: lp_1612
   KEGG R00332

36. R01134 (IMP+Ammonia+NADP+<=>GMP+NADPH+H+) (000121)
   IMP + NADP+ + Ammonia <-> NADPH + GMP + H+  (C 00001)
   Genes: lp_3194 or lp_3271
   KEGG R01134

37. R01054 (ADP-ribose+H2O<=>AMP+D-Ribose5-phosphate) (000381)
   ADP-ribose + H2O <-> D-Ribose 5-phosphate + AMP  (C 00001)
   Genes: lp_1927 or lp_2183 or lp_1790 or lp_2762
   KEGG R01054

38. R01562 (3'-AMP+H2O<=>Adenosine+Orthophosphate) (002936)
   3''-AMP + H2O <-> Adenosine + Orthophosphate  (C 00001)
   Genes: lp_2056 or lp_3400
   KEGG R01562

39. R00184 (P1,P4-Bis(5'-adenosyl)tetraphosphate+H2O<=>ATP+AMP) (003635)
   P1,P4-Bis(5''-adenosyl)tetraphosphate + H2O <-> AMP + ATP  (C 00001)
   Genes: lp_2763 or lp_1454 or lp_0864
   KEGG R00184

40. R00127 (ATP+AMP<=>2ADP) (003650)
   AMP + ATP <-> 2 ADP  (C 00001)
   Genes: lp_1058
   KEGG R00127

41. R00087 (ATP+H2O<=>AMP+Diphosphate) (003883)
   ATP + H2O <-> AMP + Diphosphate  (C 00001)
   Genes: lp_2922
   KEGG R00087

42. R00089 (ATP<=>3',5'-CyclicAMP+Diphosphate) (003886)
   ATP <-> Diphosphate + 3'',5''-Cyclic AMP  (C 00001)
   Genes: lp_2760
   KEGG R00089

43. R00191 (3',5'-CyclicAMP+H2O<=>AMP) (003629)
   3'',5''-Cyclic AMP + H2O <-> AMP  (C 00001)
   Genes: lp_2098 or lp_0552
   KEGG R00191

44. R00124 (ATP+ADP<=>ADP+ATP) (003644)
   <-> ADP + ATP  (C 00001)
   Genes: lp_0242
   KEGG R00124

45. R00429 (ATP+GTP<=>AMP+Guanosine3'-diphosphate5'-triphosphate) (006961)
   GTP + ATP <-> Guanosine 3''-diphosphate 5''-triphosphate + AMP  (C 00001)
   Genes: lp_1987 or lp_0293
   KEGG R00429

46. R03409 (Guanosine3'-diphosphate5'-triphosphate+H2O<=>Guanosine3',5'-bis(diphosphate)+Orthophosphate) (002476)
   Guanosine 3''-diphosphate 5''-triphosphate + H2O <-> Guanosine 3'',5''-bis(diphosphate) + Orthophosphate  (C 00001)
   Genes: lp_2319 or lp_0446 or lp_2359
   KEGG R03409

47. R01968 (dGMP+H2O<=>Deoxyguanosine+Orthophosphate) (005636)
   H2O + dGMP <-> Orthophosphate + Deoxyguanosine  (C 00001)
   Genes: lp_2056 or lp_2237 or lp_0771
   KEGG R01968

48. R00776 ((S)-Ureidoglycolate<=>Glyoxylate+Urea) (010499)
   (S)-Ureidoglycolate <-> Urea + Glyoxylate  (C 00001)
   Genes: lp_0931
   KEGG R00776

49. R00330 (ATP+GDP<=>ADP+GTP) (007447)
   GDP + ATP <-> GTP + ADP  (C 00001)
   Genes: lp_0242
   KEGG R00330

50. R04560 (10-Formyltetrahydrofolate+1-(5'-Phosphoribosyl)-5-amino-4-imidazolecarboxamide<=>Tetrahydrofolate+1-(5'-Phosphoribosyl)-5-formamido-4-imidazolecarboxamide) (008563)
   10-Formyltetrahydrofolate + 1-(5''-Phosphoribosyl)-5-amino-4-imidazolecarboxamide <-> 1-(5''-Phosphoribosyl)-5-formamido-4-imidazolecarboxamide + Tetrahydrofolate  (C 00001)
   Genes: lp_2720
   KEGG R04560

51. R01127 (IMP+H2O<=>1-(5'-Phosphoribosyl)-5-formamido-4-imidazolecarboxamide) (000102)
   IMP + H2O <-> 1-(5''-Phosphoribosyl)-5-formamido-4-imidazolecarboxamide  (C 00001)
   Genes: lp_2720
   KEGG R01127

52. R03537 (2',3'-CyclicAMP+H2O<=>3'-AMP) (001712)
   2'',3''-Cyclic AMP + H2O <-> 3''-AMP  (C 00001)
   Genes: lp_3400
   KEGG R03537

53. R03530 (ATP+dIDP<=>ADP+dITP) (001742)
   dIDP + ATP <-> dITP + ADP  (C 00001)
   Genes: lp_0242
   KEGG R03530

54. R03531 (dITP+H2O<=>2'-Deoxyinosine5'-phosphate+Diphosphate) (001749)
   dITP + H2O <-> 2''-Deoxyinosine 5''-phosphate + Diphosphate  (C 00001)
   Genes: lp_2267
   KEGG R03531

55. R02805 (P1,P4-Bis(5'-xanthosyl)tetraphosphate+H2O<=>XTP+Xanthosine5'-phosphate) (003347)
   P1,P4-Bis(5''-xanthosyl) tetraphosphate + H2O <-> Xanthosine 5''-phosphate + XTP  (C 00001)
   Genes: lp_1454 or lp_2763
   KEGG R02805

56. R02720 (XTP+H2O<=>Xanthosine5'-phosphate+Diphosphate) (003561)
   XTP + H2O <-> Xanthosine 5''-phosphate + Diphosphate  (C 00001)
   Genes: lp_2267
   KEGG R02720

57. R02719 (Xanthosine5'-phosphate+H2O<=>Xanthosine+Orthophosphate) (003570)
   Xanthosine 5''-phosphate + H2O <-> Xanthosine + Orthophosphate  (C 00001)
   Genes: lp_2056 or lp_2237
   KEGG R02719

58. R01130 (IMP+NAD++H2O<=>Xanthosine5'-phosphate+NADH+H+) (000109)
   NAD+ + IMP + H2O <-> Xanthosine 5''-phosphate + H+ + NADH  (C 00001)
   Genes: lp_2671 or lp_2265
   KEGG R01130

59. R00435 (ATP+RNA<=>Diphosphate+RNA) (006870)
   ATP <-> RNA + Diphosphate  (C 00001)
   Genes: lp_1021 or lp_0787 or lp_2569 or lp_1062 or lp_1613
   KEGG R00435

60. R00441 (GTP+RNA<=>Diphosphate+RNA) (006881)
   GTP <-> RNA + Diphosphate  (C 00001)
   Genes: lp_1021 or lp_0787 or lp_1062 or lp_1613
   KEGG R00441

61. R00434 (GTP<=>3',5'-CyclicGMP+Diphosphate) (006869)
   GTP <-> 3'',5''-Cyclic GMP + Diphosphate  (C 00001)
   Genes: lp_2760
   KEGG R00434

62. R04144 (ATP+5-Phosphoribosylamine+Glycine<=>ADP+Orthophosphate+5'-Phosphoribosylglycinamide) (006008)
   5-Phosphoribosylamine + Glycine + ATP <-> 5''-Phosphoribosylglycinamide + ADP + Orthophosphate  (C 00001)
   Genes: lp_2719
   KEGG R04144

63. R05135 (2',3'-CyclicGMP+H2O<=>Guanosine3'-phosphate) (008016)
   2'',3''-Cyclic GMP + H2O <-> Guanosine 3''-phosphate  (C 00001)
   Genes: lp_3400
   KEGG R05135

64. R01547 (ATP+dAMP<=>ADP+dADP) (002954)
   dAMP + ATP <-> dADP + ADP  (C 00001)
   Genes: lp_1058
   KEGG R01547

65. R02017 (dADP+Thioredoxindisulfide+H2O<=>Thioredoxin+ADP) (002572)
   dADP + Thioredoxin disulfide + H2O <-> Thioredoxin + ADP  (C 00001)
   Genes: lp_0694 or lp_0693 or lp_0692
   KEGG R02017

66. R02020 (dGTP+Thioredoxindisulfide+H2O<=>GTP+Thioredoxin) (002581)
   dGTP + Thioredoxin disulfide + H2O <-> GTP + Thioredoxin  (C 00001)
   Genes: lp_2932
   KEGG R02020

67. R02019 (dGDP+Thioredoxindisulfide+H2O<=>GDP+Thioredoxin) (002576)
   dGDP + Thioredoxin disulfide + H2O <-> GDP + Thioredoxin  (C 00001)
   Genes: lp_0692 or lp_0694 or lp_0693
   KEGG R02019

68. R02014 (dATP+Thioredoxindisulfide+H2O<=>ATP+Thioredoxin) (008396)
   dATP + Thioredoxin disulfide + H2O <-> Thioredoxin + ATP  (C 00001)
   Genes: lp_2932
   KEGG R02014

69. R01137 (ATP+dADP<=>ADP+dATP) (000078)
   dADP + ATP <-> dATP + ADP  (C 00001)
   Genes: lp_0242
   KEGG R01137

70. R00375 (dATP+DNA<=>Diphosphate+DNA) (007694)
   dATP <-> DNA + Diphosphate  (C 00001)
   Genes: lp_2045 or lp_1899 or lp_0002 or lp_0811 or lp_0698 or lp_0705 or lp_1519 or lp_3023 or lp_2280 or lp_1508 or lp_1543 or lp_2128
   KEGG R00375

71. R00376 (dGTP+DNA<=>Diphosphate+DNA) (007746)
   dGTP <-> DNA + Diphosphate  (C 00001)
   Genes: lp_2045 or lp_0811 or lp_2280 or lp_1899 or lp_0705 or lp_1508 or lp_1543 or lp_0698 or lp_3023 or lp_2128 or lp_0002 or lp_1519
   KEGG R00376

72. R00722 (ATP+IDP<=>ADP+ITP) (010921)
   IDP + ATP <-> ITP + ADP  (C 00001)
   Genes: lp_0242
   KEGG R00722

73. R00720 (ITP+H2O<=>IMP+Diphosphate) (010920)
   ITP + H2O <-> IMP + Diphosphate  (C 00001)
   Genes: lp_2267
   KEGG R00720

74. R01126 (IMP+H2O<=>Inosine+Orthophosphate) (000100)
   IMP + H2O <-> Inosine + Orthophosphate  (C 00001)
   Genes: lp_2237 or lp_2056
   KEGG R01126

75. R01135 (GTP+IMP+L-Aspartate<=>GDP+Orthophosphate+N6-(1,2-Dicarboxyethyl)-AMP) (000074)
   L-Aspartate + GTP + IMP <-> N6-(1,2-Dicarboxyethyl)-AMP + GDP + Orthophosphate  (C 00001)
   Genes: lp_3270
   KEGG R01135

76. R02090 (ATP+dGMP<=>ADP+dGDP) (002524)
   ATP + dGMP <-> dGDP + ADP  (C 00001)
   Genes: lp_1612 or lp_0866
   KEGG R02090

77. R01857 (ATP+dGDP<=>ADP+dGTP) (006340)
   dGDP + ATP <-> dGTP + ADP  (C 00001)
   Genes: lp_0242
   KEGG R01857

78. R02088 (dAMP+H2O<=>Deoxyadenosine+Orthophosphate) (002533)
   dAMP + H2O <-> Deoxyadenosine + Orthophosphate  (C 00001)
   Genes: lp_0771 or lp_2237 or lp_2056
   KEGG R02088

Genes: lp_0714, lp_1610, lp_2981, lp_1945, lp_3382, lp_1627, lp_1265, lp_0014, lp_3435, lp_0326, lp_0735, lp_1609, lp_2497, lp_3057, lp_3000, lp_1954, lp_3442, lp_2893, lp_0910, lp_0749, lp_2366, lp_2894, lp_1607, lp_1162, lp_3040, lp_1648, lp_1455, lp_2966, lp_0344, lp_2743, lp_3635, lp_3055, lp_1791, lp_3647, lp_2177, lp_0520, lp_1884, lp_2972, lp_0432, lp_0367, lp_0299, lp_2394, lp_0308, lp_1475, lp_1144, lp_2364, lp_1919, lp_0750, lp_0473, lp_2168, lp_0567, lp_3042, lp_1608, lp_3648, lp_0318, lp_2915, lp_3058, lp_2287, lp_2056, lp_2237, lp_2763, lp_1454, lp_0864, lp_0552, lp_2098, lp_1058, lp_2922, lp_2760, lp_0242, lp_0694, lp_0693, lp_0692, lp_2932, lp_2729, lp_1987, lp_0293, lp_0771, lp_0125, lp_0931, lp_2723, lp_3334, lp_0073, lp_0546, lp_1139, lp_2086, lp_1289, lp_2045, lp_1899, lp_0002, lp_0811, lp_0698, lp_0705, lp_1519, lp_3023, lp_2280, lp_1508, lp_1543, lp_2128, lp_2720, lp_2591, lp_3615, lp_2825, lp_0363, lp_1247, lp_2727, lp_3400, lp_2722, lp_2267, lp_0105, lp_2319, lp_0446, lp_2359, lp_1021, lp_0787, lp_2569, lp_1062, lp_1613, lp_1612, lp_1141, lp_2728, lp_2671, lp_2265, lp_3194, lp_3271, lp_2166, lp_0471, lp_2719, lp_1927, lp_2183, lp_1790, lp_2762, lp_0764, lp_3270, lp_2726, lp_0866